AGORA 1.03 Bacillus timonensis 10403023: Aminosugar metabolism
Organism: Bacillus timonensis 10403023
13 reactions and 28 genes.

1. Hexosaminidase (AHEXASE3), EC 3.2.1.52
   N,N-diacetylchitobiose + H2O <=> 2 N-acetyl-D-glucosamine  (cytosol)
   Genes: g.23344.CDS.2451 or g.23344.CDS.2974

2. N-acetylmannosamine 6-phosphate epimerase (AMANAPEr), EC 5.1.3.9
   N-acetyl-D-mannosamine 6-phosphate(2-) <=> N-acetyl-D-glucosamine 6-phosphate(2-)  (cytosol)
   Genes: g.23344.CDS.906

3. Phosphoacetylglucosamine Mutase (ACGAMPM), EC 5.4.2.3
   N-acetyl-D-glucosamine 6-phosphate(2-) <=> N-Acetyl-D-glucosamine 1-phosphate  (cytosol)
   Genes: g.23344.CDS.4112

4. UDP-N-Acetylglucosamine Diphosphorylase (UAGDP), EC 2.7.7.23
   N-Acetyl-D-glucosamine 1-phosphate + H+ + UTP => Diphosphate + UDP-N-acetyl-alpha-D-glucosamine(2-)  (cytosol)
   Genes: (g.23344.CDS.4597 and g.23344.CDS.4597) or g.23344.CDS.622

5. UDP-N-acetylglucosamine 2-epimerase (UAG2E), EC 5.1.3.14
   UDP-N-acetyl-alpha-D-glucosamine(2-) <=> UDP-N-acetyl-D-mannosamine  (cytosol)
   Genes: g.23344.CDS.2729

6. beta-1,4-N-acetylmannosaminyltransferase (UACMAMAT)
   UDP-N-acetyl-D-mannosamine + Undecaprenyl diphospho N-acetyl-glucosamine <=> N-Acetyl-beta-D-mannosaminyl-1,4-N-acetyl-D- glucosaminyldiphosphoundecaprenol + H+ + UDP  (cytosol)
   Genes: g.23344.CDS.2656

7. UDP-N-acetyl-D-glucosamine 2-epimerase (Hydrolysis) (UAG2EMA), EC 3.2.1.183, 5.1.3.14, 5.1.3.7
   H2O + UDP-N-acetyl-alpha-D-glucosamine(2-) <=> N-acetyl-D-mannosamine + H+ + UDP  (cytosol)
   Genes: g.23344.CDS.2729

8. UDP-N-Acetylglucosamine 4-Epimerase (UAG4E), EC 5.1.3.2, 5.1.3.7
   UDP-N-acetyl-alpha-D-glucosamine(2-) <=> UDP-N-acetyl-D-galactosamine(2-)  (cytosol)
   Genes: g.23344.CDS.1372 or g.23344.CDS.3176 or g.23344.CDS.2645 or g.23344.CDS.4338 or g.23344.CDS.2554 or g.23344.CDS.2902

9. UDP-N-acetylglucosamine 1-carboxyvinyltransferase (EC 2.5.1.7) (UAGCVT_r)
   Phosphoenolpyruvate + UDP-N-acetyl-alpha-D-glucosamine(2-) <=> phosphate + UDP-N-acetyl-3-O-(1-carboxyvinyl)-D-glucosamine  (cytosol)
   Genes: g.23344.CDS.2104 or g.23344.CDS.2620

10. N-Acetylglucosamine-6-Phosphate Deacetylase (AGDC), EC 3.5.1.25
   N-acetyl-D-glucosamine 6-phosphate(2-) + H2O => acetate + D-Glucosamine 6-phosphate  (cytosol)
   Genes: g.23344.CDS.4122 or g.23344.CDS.231 or g.23344.CDS.303

11. Glucosamine-6-Phosphate Deaminase (G6PDA), EC 3.5.99.6
   D-Glucosamine 6-phosphate + H2O => D-Fructose 6-phosphate + Ammonium  (cytosol)
   Genes: g.23344.CDS.4589 or g.23344.CDS.812

12. Glutamine-Fructose-6-Phosphate Transaminase (GF6PTA), EC 2.6.1.16
   D-Fructose 6-phosphate + L-glutamine => D-Glucosamine 6-phosphate + L-glutamate(1-)  (cytosol)
   Genes: g.23344.CDS.323 or g.23344.CDS.2611 or g.23344.CDS.4530 or g.23344.CDS.4598 or g.23344.CDS.4486 or g.23344.CDS.447

13. CDPglucose 4,6-hydro-lyase (CDPGHL)
   CDPglucose => CDP-4-dehydro-6-deoxy-D-glucose + H2O  (cytosol)
   Genes: g.23344.CDS.77